L-threonine degradation IV in an organism or community that the file does not name
Subsystem of DP (cumbof/muODE), a genome-scale metabolic model of an organism or community that the file does not name. It holds 4 reactions.

1. L-threonine acetaldehyde-lyase (glycine-forming), EC 4.1.2.48, 4.1.2.5
   L-Threonine -> Acetaldehyde + Glycine  (cytosol)

2. L-Allothreonine acetaldehyde-lyase, EC 4.1.2.48, 4.1.2.5
   L-Allothreonine <-> Acetaldehyde + Glycine  (cytosol)

3. acetaldehyde:NAD+ oxidoreductase (CoA-acetylating), EC 1.2.1.10
   NAD + CoA + Acetaldehyde <-> H+ + NADH + Acetyl-CoA  (cytosol)

4. butanal:NAD+ oxidoreductase (CoA-acylating), EC 1.2.1.10
   NAD + CoA + Butanal <-> H+ + NADH + Butyryl-CoA  (cytosol)